Cardiolipin Biosynthesis CL(15:0/i-17:0/i-18:0/18:2(9Z,11Z)) (SMP0301290)

Organism: Mus musculus
Category: Metabolite Pathway / Metabolic

Description
Cardiolipin (CL) is an important component of the inner mitochondrial membrane where it constitutes about 20% of the total lipid composition. It is essential for the optimal function of numerous enzymes that are involved in mitochondrial energy metabolism (Wikipedia). Cardiolipin biosynthesis occurs mainly in the mitochondria, but there also exists an alternative synthesis route for CDP-diacylglycerol that takes place in the endoplasmic reticulum. This second route may supplement this pathway. All membrane-localized enzymes are coloured dark green in the image. First, dihydroxyacetone phosphate (or glycerone phosphate) from glycolysis is used by the cytosolic enzyme glycerol-3-phosphate dehydrogenase [NAD(+)] to synthesize sn-glycerol 3-phosphate. Second, the mitochondrial outer membrane enzyme glycerol-3-phosphate acyltransferase esterifies an acyl-group to the sn-1 position of sn-glycerol 3-phosphate to form 1-acyl-sn-glycerol 3-phosphate (lysophosphatidic acid or LPA). Third, the enzyme 1-acyl-sn-glycerol-3-phosphate acyltransferase converts LPA into phosphatidic acid (PA or 1,2-diacyl-sn-glycerol 3-phosphate) by esterifying an acyl-group to the sn-2 position of the glycerol backbone. PA is then transferred to the inner mitochondrial membrane to continue cardiolipin synthesis. Fourth, magnesium-dependent phosphatidate cytidylyltransferase catalyzes the conversion of PA into CDP-diacylglycerol. Fifth, CDP-diacylglycerol--glycerol-3-phosphate 3-phosphatidyltransferase synthesizes phosphatidylglycerophosphate (PGP). Sixth, phosphatidylglycerophosphatase and protein-tyrosine phosphatase dephosphorylates PGP to form phosphatidylglycerol (PG). Last, cardiolipin synthase catalyzes the synthesis of cardiolipin by transferring a phosphatidyl group from a second CDP-diacylglycerol to PG. It requires a divalent metal cation cofactor.

Reactions among these elements
1. Dihydroxyacetone phosphate + NADH => Glycerol 3-phosphate + NAD; catalysed by Glycerol-3-phosphate dehydrogenase [NAD(+)], cytoplasmic (Gpd1)
2. CDP-DG(15:0/15:0) + Glycerol 3-phosphate => PGP(15:0/15:0) + Cytidine monophosphate; catalysed by CDP-diacylglycerol--glycerol-3-phosphate 3-phosphatidyltransferase, mitochondrial

Proteins
Glycerol-3-phosphate dehydrogenase [NAD(+)], cytoplasmic (Gpd1, P13707); Glycerol-3-phosphate dehydrogenase [NAD(+)], cytoplasmic (Gpd1, Q5DTS5); 1-Acyl-sn-glycerol-3-phosphate acyltransferase epsilon (Agpat5, Q9D1E8); 1-acyl-sn-glycerol-3-phosphate acyltransferase epsilon (Agpat5, Q8CGN6); Phosphatidate cytidylyltransferase 2 (Cds2, Q99L43); Phosphatidate cytidylyltransferase 2 (Cds2, Q6NSU1); CDP-diacylglycerol--glycerol-3-phosphate 3-phosphatidyltransferase, mitochondrial (Pgs1, Q8BHF7); CDP-diacylglycerol--glycerol-3-phosphate 3-phosphatidyltransferase, mitochondrial (Pgs1, Q8R4R7); Phosphatidylglycerophosphatase and protein-tyrosine phosphatase 1 (Ptpmt1, Q66GT5); Phosphatidylglycerophosphatase and protein-tyrosine phosphatase 1 (Ptpmt1, Q9D622); Glycerol-3-phosphate acyltransferase; Cardiolipin synthase

Genes in the diagram
Gpam, Crls1

Metabolites
CDP-DG(15:0/15:0); Coenzyme A; Cytidine monophosphate; Cytidine triphosphate; Dihydroxyacetone phosphate; Glycerol 3-phosphate; Hydrogen Ion; LysoPA(15:0/0:0); NAD; NADH; Oleoyl-CoA; PA(15:0/15:0); PG(16:0/16:0); PGP(15:0/15:0); Phosphate; Pyrophosphate; Tetradecanoyl-CoA ; Water

References
PMID 3027100, PMID 3755721, PMID 3015943, PMID 1721057, PMID 16682971, PMID 16141072